Cardiolipin Biosynthesis CL(a-13:0/a-25:0/i-17:0/a-21:0) (SMP0045136, PW046040)

Organism: Homo sapiens
Category: Disease

Description:
Cardiolipin (CL) is an important component of the inner mitochondrial membrane where it constitutes about 20% of the total lipid composition. It is essential for the optimal function of numerous enzymes that are involved in mitochondrial energy metabolism. (Wikipedia) Cardiolipin biosynthesis occurs mainly in the mitochondria, but there also exists an alternative synthesis route for CDP-diacylglycerol that takes place in the endoplasmic reticulum. This second route may supplement this pathway. All membrane-localized enzymes are coloured dark green in the image. First, dihydroxyacetone phosphate (or glycerone phosphate) from glycolysis is used by the cytosolic enzyme glycerol-3-phosphate dehydrogenase [NAD(+)] to synthesize sn-glycerol 3-phosphate. Second, the mitochondrial outer membrane enzyme glycerol-3-phosphate acyltransferase esterifies an acyl-group to the sn-1 position of sn-glycerol 3-phosphate to form 1-acyl-sn-glycerol 3-phosphate (lysophosphatidic acid or LPA). Third, the enzyme 1-acyl-sn-glycerol-3-phosphate acyltransferase converts LPA into phosphatidic acid (PA or 1,2-diacyl-sn-glycerol 3-phosphate) by esterifying an acyl-group to the sn-2 position of the glycerol backbone. PA is then transferred to the inner mitochondrial membrane to continue cardiolipin synthesis. Fourth, magnesium-dependent phosphatidate cytidylyltransferase catalyzes the conversion of PA into CDP-diacylglycerol. Fifth, CDP-diacylglycerol--glycerol-3-phosphate 3-phosphatidyltransferase synthesizes phosphatidylglycerophosphate (PGP). Sixth, phosphatidylglycerophosphatase and protein-tyrosine phosphatase dephosphorylates PGP to form phosphatidylglycerol (PG). Last, cardiolipin synthase catalyzes the synthesis of cardiolipin by transferring a phosphatidyl group from a second CDP-diacylglycerol to PG. It requires a divalent metal cation cofactor. Newly synthesized cardiolipins undergo remodeling, a process carried out by the enzyme tafazzin. A mutated tafazzin gene disrupts this post-synthetic remodeling and causes Barth syndrome (BTHS), an X-linked human disease (PMID: 16973164). BTHS patients seem to lack acyl specificity and consequently, many potential cardiolipin species can exist (PMID: 16226238).

Steps:
1. NADH + Dihydroxyacetone phosphate + Hydrogen Ion => NAD + Glycerol 3-phosphate; enzyme: Glycerol-3-phosphate dehydrogenase [NAD(+)], cytoplasmic (GPD1)
2. Anteisotridecanoyl-CoA + Glycerol 3-phosphate => Coenzyme A + LPA(a-13:0/0:0); enzyme: Glycerol-3-phosphate acyltransferase 1, mitochondrial (GPAM)
3. Anteisopentacosanoyl-CoA + LPA(a-13:0/0:0) => Coenzyme A + PA(a-13:0/a-25:0); enzyme: 1-acyl-sn-glycerol-3-phosphate acyltransferase epsilon (AGPAT5)
4. Cytidine triphosphate + PA(a-13:0/a-25:0) => CDP-DG(a-13:0/a-25:0) + Pyrophosphate; enzyme: Phosphatidate cytidylyltransferase 2 (CDS2); EC 2.7.7.41
5. CDP-DG(a-13:0/a-25:0) + Glycerol 3-phosphate => PGP(a-13:0/a-25:0) + Cytidine monophosphate; enzyme: CDP-diacylglycerol--glycerol-3-phosphate 3-phosphatidyltransferase, mitochondrial (PGS1); EC 2.7.8.5
6. PGP(a-13:0/a-25:0) + Water => PG(a-13:0/a-25:0) + Phosphate; enzyme: Phosphatidylglycerophosphatase and protein-tyrosine phosphatase 1 (PTPMT1)
7. PG(a-13:0/a-25:0) + CDP-DG(i-17:0/a-21:0) => Cytidine monophosphate + CL(a-13:0/a-25:0/i-17:0/a-21:0); enzyme: Cardiolipin synthase (CRLS1)

Linked pathways:
Glycolysis via Dihydroxyacetone phosphate

Proteins:
Phosphatidate cytidylyltransferase 2 (CDS2, O95674); Cardiolipin synthase (CRLS1, Q9UJA2); CDP-diacylglycerol--glycerol-3-phosphate 3-phosphatidyltransferase, mitochondrial (PGS1, Q32NB8); Glycerol-3-phosphate acyltransferase 1, mitochondrial (GPAM, Q9HCL2); Glycerol-3-phosphate dehydrogenase [NAD(+)], cytoplasmic (GPD1, P21695); Phosphatidylglycerophosphatase and protein-tyrosine phosphatase 1 (PTPMT1, Q8WUK0); 1-acyl-sn-glycerol-3-phosphate acyltransferase epsilon (AGPAT5, Q9NUQ2)

Metabolites:
Anteisopentacosanoyl-CoA; Anteisotridecanoyl-CoA; CDP-DG(a-13:0/a-25:0); CDP-DG(i-17:0/a-21:0); CL(a-13:0/a-25:0/i-17:0/a-21:0); Coenzyme A; Cytidine monophosphate; Cytidine triphosphate; Dihydroxyacetone phosphate; Glycerol 3-phosphate; Hydrogen Ion; LPA(a-13:0/0:0); NAD; NADH; PA(a-13:0/a-25:0); PG(a-13:0/a-25:0); PGP(a-13:0/a-25:0); Phosphate; Pyrophosphate; Water

References:
PMID 16678169, PMID 21173190, PMID 22409430, PMID 18238778, PMID 16460752, PMID 24549054, PMID 7772607, PMID 14702039, PMID 17974005